MLST in Legionella pneumophila subsp. pneumophila str. Philadelphia 1
Subsystem of Legionella pneumophila subsp. pneumophila str. Philadelphia 1 SEED model (ModelSEED/ProjectNotebooks), a genome-scale metabolic model of Legionella pneumophila subsp. pneumophila str. Philadelphia 1. It holds 4 reactions and 3 genes.

reaction | equation | compartment | EC | gene rule | PMID
rxn00173: Acetyl-CoA:orthophosphate acetyltransferase | Phosphate + Acetyl-CoA + H+ <=> CoA + Acetylphosphate | cytosol | 2.3.1.8 | peg.1115 | -
rxn01509: ATP:(d)GMP phosphotransferase | ATP + dGMP <=> ADP + dGDP | cytosol | 2.7.4.8 | peg.846 | -
rxn00239: ATP:(d)GMP phosphotransferase | ATP + GMP <=> ADP + GDP | cytosol | 2.7.4.8 | peg.846 | -
rxn00747: D-Glyceraldehyde-3-phosphate ketol-isomerase | Glyceraldehyde3-phosphate <=> Glycerone-phosphate | cytosol | 5.3.1.1 | peg.2733 | -